AGORA2 Exiguobacterium nov ERR2221364: Transport, extracellular (part 1 of 2)
Organism: Exiguobacterium nov ERR2221364
137 reactions and 137 genes.

- meso-2,6-Diaminoheptanedioate [extracellular space] + H+ [extracellular space] ⇌ meso-2,6-Diaminoheptanedioate [cytosol] + H+ [cytosol]. meso-2,6-Diaminoheptanedioate transport via proton symport, reversible, no gene assigned.
- Acetaldehyde [extracellular space] ⇌ Acetaldehyde [cytosol]. Acetaldehyde Reversible Transport, no gene assigned.
- N-acetyl-D-glucosamine [extracellular space] + Phosphoenolpyruvate [cytosol] → N-acetyl-D-glucosamine 6-phosphate(2-) [cytosol] + Pyruvate [cytosol]. N-Acetyl-D-glucosamine transport via PEP:Pyr PTS (EC 2.7.1.69), encoded by ERR2221364.contigs.RAST.CDS.2555 and unknown gene and ERR2221364.contigs.RAST.CDS.2555 and ERR2221364.contigs.RAST.CDS.2730.
- Acetate [extracellular space] ⇌ Acetate [cytosol]. acetate transporter, no gene assigned.
- L-alanyl-L-aspartate [extracellular space] + ATP [cytosol] + H2O [cytosol] → ADP [cytosol] + L-alanyl-L-aspartate [cytosol] + H+ [cytosol] + phosphate [cytosol]. L-alanyl-L-aspartate transport via ABC system, encoded by (ERR2221364.contigs.RAST.CDS.129 or ERR2221364.contigs.RAST.CDS.2976) or (ERR2221364.contigs.RAST.CDS.2215 or ERR2221364.contigs.RAST.CDS.2974) or ERR2221364.contigs.RAST.CDS.2975 or (ERR2221364.contigs.RAST.CDS.2972 or ERR2221364.contigs.RAST.CDS.133 or ERR2221364.contigs.RAST.CDS.1842 or ERR2221364.contigs.RAST.CDS.1915 or ERR2221364.contigs.RAST.CDS.2969 or ERR2221364.contigs.RAST.CDS.2561).
- L-alanyl-L-glutamine [extracellular space] + ATP [cytosol] + H2O [cytosol] → ADP [cytosol] + L-alanyl-L-glutamine [cytosol] + H+ [cytosol] + phosphate [cytosol]. L-alanyl-L-glutamine transport via ABC system, encoded by (ERR2221364.contigs.RAST.CDS.129 or ERR2221364.contigs.RAST.CDS.2976) or (ERR2221364.contigs.RAST.CDS.2215 or ERR2221364.contigs.RAST.CDS.2974) or ERR2221364.contigs.RAST.CDS.2975 or (ERR2221364.contigs.RAST.CDS.2561 or ERR2221364.contigs.RAST.CDS.2969 or ERR2221364.contigs.RAST.CDS.1842 or ERR2221364.contigs.RAST.CDS.133 or ERR2221364.contigs.RAST.CDS.2972 or ERR2221364.contigs.RAST.CDS.1915).
- L-alanyl-L-glutamate [extracellular space] + ATP [cytosol] + H2O [cytosol] → ADP [cytosol] + L-alanyl-L-glutamate [cytosol] + H+ [cytosol] + phosphate [cytosol]. L-alanyl-L-glutamate transport via ABC system, encoded by (ERR2221364.contigs.RAST.CDS.129 or ERR2221364.contigs.RAST.CDS.2976) or (ERR2221364.contigs.RAST.CDS.2215 or ERR2221364.contigs.RAST.CDS.2974) or ERR2221364.contigs.RAST.CDS.2975 or (ERR2221364.contigs.RAST.CDS.1915 or ERR2221364.contigs.RAST.CDS.1842 or ERR2221364.contigs.RAST.CDS.133 or ERR2221364.contigs.RAST.CDS.2972 or ERR2221364.contigs.RAST.CDS.2561 or ERR2221364.contigs.RAST.CDS.2969).
- L-alanylglycine [extracellular space] + ATP [cytosol] + H2O [cytosol] → ADP [cytosol] + L-alanylglycine [cytosol] + H+ [cytosol] + phosphate [cytosol]. L-alanylglycine transport via ABC system, encoded by (ERR2221364.contigs.RAST.CDS.129 or ERR2221364.contigs.RAST.CDS.2976) or (ERR2221364.contigs.RAST.CDS.2215 or ERR2221364.contigs.RAST.CDS.2974) or ERR2221364.contigs.RAST.CDS.2975 or (ERR2221364.contigs.RAST.CDS.1915 or ERR2221364.contigs.RAST.CDS.2972 or ERR2221364.contigs.RAST.CDS.133 or ERR2221364.contigs.RAST.CDS.1842 or ERR2221364.contigs.RAST.CDS.2969 or ERR2221364.contigs.RAST.CDS.2561).
- L-alanyl-L-histidine [extracellular space] + ATP [cytosol] + H2O [cytosol] → ADP [cytosol] + L-alanyl-L-histidine [cytosol] + H+ [cytosol] + phosphate [cytosol]. L-alanyl-L-histidine transport via ABC system, encoded by (ERR2221364.contigs.RAST.CDS.129 or ERR2221364.contigs.RAST.CDS.2976) or (ERR2221364.contigs.RAST.CDS.2974 or ERR2221364.contigs.RAST.CDS.2215) or ERR2221364.contigs.RAST.CDS.2975 or (ERR2221364.contigs.RAST.CDS.1915 or ERR2221364.contigs.RAST.CDS.133 or ERR2221364.contigs.RAST.CDS.2972 or ERR2221364.contigs.RAST.CDS.1842 or ERR2221364.contigs.RAST.CDS.2969 or ERR2221364.contigs.RAST.CDS.2561).
- L-alanyl-L-leucine [extracellular space] + ATP [cytosol] + H2O [cytosol] → ADP [cytosol] + L-alanyl-L-leucine [cytosol] + H+ [cytosol] + phosphate [cytosol]. L-alanyl-L-leucine transport via ABC system, encoded by (ERR2221364.contigs.RAST.CDS.129 or ERR2221364.contigs.RAST.CDS.2976) or (ERR2221364.contigs.RAST.CDS.2215 or ERR2221364.contigs.RAST.CDS.2974) or ERR2221364.contigs.RAST.CDS.2975 or (ERR2221364.contigs.RAST.CDS.1915 or ERR2221364.contigs.RAST.CDS.2972 or ERR2221364.contigs.RAST.CDS.133 or ERR2221364.contigs.RAST.CDS.1842 or ERR2221364.contigs.RAST.CDS.2969 or ERR2221364.contigs.RAST.CDS.2561).
- L-alanyl-L-threonine [extracellular space] + ATP [cytosol] + H2O [cytosol] → ADP [cytosol] + L-alanyl-L-threonine [cytosol] + H+ [cytosol] + phosphate [cytosol]. L-alanyl-L-threonine transport via ABC system, encoded by (ERR2221364.contigs.RAST.CDS.129 or ERR2221364.contigs.RAST.CDS.2976) or (ERR2221364.contigs.RAST.CDS.2974 or ERR2221364.contigs.RAST.CDS.2215) or ERR2221364.contigs.RAST.CDS.2975 or (ERR2221364.contigs.RAST.CDS.1915 or ERR2221364.contigs.RAST.CDS.1842 or ERR2221364.contigs.RAST.CDS.133 or ERR2221364.contigs.RAST.CDS.2972 or ERR2221364.contigs.RAST.CDS.2561 or ERR2221364.contigs.RAST.CDS.2969).
- L-alanine [extracellular space] + Sodium [extracellular space] ⇌ L-alanine [cytosol] + Sodium [cytosol]. Alanine-Sodium symporter, encoded by ERR2221364.contigs.RAST.CDS.811 or ERR2221364.contigs.RAST.CDS.938.
- Arbutin [extracellular space] + Phosphoenolpyruvate [cytosol] → Arbutin 6-phosphate [cytosol] + Pyruvate [cytosol]. arbutin transport via PEP:Pyr PTS, encoded by ERR2221364.contigs.RAST.CDS.2034 and unknown gene and ERR2221364.contigs.RAST.CDS.2730 and ERR2221364.contigs.RAST.CDS.2034 and ERR2221364.contigs.RAST.CDS.2034.
- L-arabinose [extracellular space] + ATP [cytosol] + H2O [cytosol] → ADP [cytosol] + L-arabinose [cytosol] + H+ [cytosol] + phosphate [cytosol]. L-arabinose transport via ABC system (EC 3.6.3.17), encoded by (ERR2221364.contigs.RAST.CDS.2483 and ERR2221364.contigs.RAST.CDS.850 and ERR2221364.contigs.RAST.CDS.2482) or ERR2221364.contigs.RAST.CDS.175.
- L-arginine [extracellular space] + H+ [extracellular space] → L-arginine [cytosol] + H+ [cytosol]. L arginine transport in via proton symport, encoded by ERR2221364.contigs.RAST.CDS.3113.
- L-arginine [extracellular space] + Ornithine [cytosol] ⇌ L-arginine [cytosol] + Ornithine [extracellular space]. Y+Lat2 Utilized Transport, encoded by ERR2221364.contigs.RAST.CDS.2559.
- Arsenobetaine [extracellular space] + ATP [cytosol] + H2O [cytosol] → ADP [cytosol] + Arsenobetaine [cytosol] + H+ [cytosol] + phosphate [cytosol]. arsenobetaine transport in via ABC system, encoded by ERR2221364.contigs.RAST.CDS.3277 and unknown gene and ERR2221364.contigs.RAST.CDS.3277.
- Arsenobetaine [extracellular space] + H+ [extracellular space] ⇌ Arsenobetaine [cytosol] + H+ [cytosol]. arsenobetaine transport in via proton symport, encoded by ERR2221364.contigs.RAST.CDS.1179.
- arsenite [extracellular space] ⇌ arsenite [cytosol]. arsenite transport via diffusion, encoded by ERR2221364.contigs.RAST.CDS.1358 or ERR2221364.contigs.RAST.CDS.2057.
- arsenate [extracellular space] ⇌ arsenate [cytosol]. Arsenate transport via permease, encoded by ERR2221364.contigs.RAST.CDS.1358 or ERR2221364.contigs.RAST.CDS.2057.
- L-aspartate [extracellular space] + H+ [extracellular space] ⇌ L-aspartate [cytosol] + H+ [cytosol]. L-aspartate reversible transport via proton symport, encoded by ERR2221364.contigs.RAST.CDS.2442.
- (R)-3-hydroxybutyrate [extracellular space] ⇌ (R)-3-hydroxybutyrate [cytosol]. Transport of (R)-3-hydroxybutanoate [extraorganism-cytosol](passive), encoded by ERR2221364.contigs.RAST.CDS.2189.
- ATP [cytosol] + Biotin [extracellular space] + H2O [cytosol] → ADP [cytosol] + Biotin [cytosol] + H+ [cytosol] + phosphate [cytosol]. Biotin transport via ABC system, encoded by ERR2221364.contigs.RAST.CDS.2800.
- calcium(2+) [extracellular space] + H+ [cytosol] → calcium(2+) [cytosol] + H+ [extracellular space]. Calcium transport via proton antiport, irreversible, no gene assigned.
- ATP [cytosol] + Cadmium [cytosol] + H2O [cytosol] → ADP [cytosol] + Cadmium [extracellular space] + H+ [cytosol] + phosphate [cytosol]. cadmium transport out via ABC system (EC 3.6.3.3, 3.6.3.46), encoded by ERR2221364.contigs.RAST.CDS.1651 or ERR2221364.contigs.RAST.CDS.94 or ERR2221364.contigs.RAST.CDS.190 or ERR2221364.contigs.RAST.CDS.1478.
- Cadmium [cytosol] + H+ [extracellular space] + potassium [extracellular space] ⇌ Cadmium [extracellular space] + H+ [cytosol] + potassium [cytosol]. cadmium transport out via antiport, reversible, encoded by ERR2221364.contigs.RAST.CDS.188.
- potassium [extracellular space] ⇌ potassium [cytosol]. potassium transport via uniport reversible (facilitated diffusion), no gene assigned.
- H+ [extracellular space] + potassium [cytosol] → H+ [cytosol] + potassium [extracellular space]. potassium proton antiporter irreversible, encoded by ERR2221364.contigs.RAST.CDS.2600 or ERR2221364.contigs.RAST.CDS.3015.
- ATP [cytosol] + H2O [cytosol] + potassium [extracellular space] → ADP [cytosol] + H+ [extracellular space] + potassium [cytosol] + phosphate [cytosol]. H+/K+ Gastric/Non-Gastric P-ATPase And ABC ATPase (EC 3.6.3.10, 3.6.3.12), encoded by ERR2221364.contigs.RAST.CDS.1809 or ERR2221364.contigs.RAST.CDS.1808 or ERR2221364.contigs.RAST.CDS.1810.
- H+ [extracellular space] + potassium [extracellular space] + Zinc [cytosol] ⇌ H+ [cytosol] + potassium [cytosol] + Zinc [extracellular space]. Zinc transport out via antiport, encoded by ERR2221364.contigs.RAST.CDS.188.
- ATP [cytosol] + H2O [cytosol] + Zinc [extracellular space] → ADP [cytosol] + H+ [cytosol] + phosphate [cytosol] + Zinc [cytosol]. zinc transport via ABC system (EC 3.6.3.5), encoded by (ERR2221364.contigs.RAST.CDS.816 or ERR2221364.contigs.RAST.CDS.715) and ERR2221364.contigs.RAST.CDS.1445 and ERR2221364.contigs.RAST.CDS.1446.
- cellobiose [extracellular space] + Phosphoenolpyruvate [cytosol] → 6-Phospho-beta-D-glucosyl-(1,4)-D-glucose [cytosol] + Pyruvate [cytosol]. cellobiose transport via PEPPyr PTS, encoded by (ERR2221364.contigs.RAST.CDS.543 and ERR2221364.contigs.RAST.CDS.544) or ERR2221364.contigs.RAST.CDS.545.
- ATP [cytosol] + L-cysteinylglycine [extracellular space] + H2O [cytosol] → ADP [cytosol] + L-cysteinylglycine [cytosol] + H+ [cytosol] + phosphate [cytosol]. L-cysteinylglycine transport via ABC system, encoded by (ERR2221364.contigs.RAST.CDS.2976 or ERR2221364.contigs.RAST.CDS.129) or (ERR2221364.contigs.RAST.CDS.2974 or ERR2221364.contigs.RAST.CDS.2215) or ERR2221364.contigs.RAST.CDS.2975 or (ERR2221364.contigs.RAST.CDS.1915 or ERR2221364.contigs.RAST.CDS.1842 or ERR2221364.contigs.RAST.CDS.2972 or ERR2221364.contigs.RAST.CDS.133 or ERR2221364.contigs.RAST.CDS.2561 or ERR2221364.contigs.RAST.CDS.2969).
- ATP [cytosol] + Choline [extracellular space] + H2O [cytosol] → ADP [cytosol] + Choline [cytosol] + H+ [cytosol] + phosphate [cytosol]. choline transport via ABC system, encoded by ERR2221364.contigs.RAST.CDS.2567.
- ATP [cytosol] + Choline sulfate [extracellular space] + H2O [cytosol] → ADP [cytosol] + Choline sulfate [cytosol] + H+ [cytosol] + phosphate [cytosol]. Choline ABC transport, encoded by ERR2221364.contigs.RAST.CDS.2567.
- CO2 [extracellular space] ⇌ CO2 [cytosol]. CO2 Transporter via Diffusion, no gene assigned.
- Co2+ [cytosol] ⇌ Co2+ [extracellular space]. cobalt transport in/out via permease (no H+), encoded by ERR2221364.contigs.RAST.CDS.12 or ERR2221364.contigs.RAST.CDS.40 or ERR2221364.contigs.RAST.CDS.2228.
- ATP [cytosol] + crotonobetaine [extracellular space] + H2O [cytosol] → ADP [cytosol] + crotonobetaine [cytosol] + H+ [cytosol] + phosphate [cytosol]. Crotono-betaine ABC transport, encoded by unknown gene and ERR2221364.contigs.RAST.CDS.3277 and ERR2221364.contigs.RAST.CDS.3277.
- ATP [cytosol] + L-cysteine [extracellular space] + H2O [cytosol] → ADP [cytosol] + L-cysteine [cytosol] + H+ [cytosol] + phosphate [cytosol]. L-cysteine transport via ABC system (EC 3.6.3.21), encoded by ERR2221364.contigs.RAST.CDS.3308 or ERR2221364.contigs.RAST.CDS.174.
- D-alanine [extracellular space] + H+ [extracellular space] ⇌ D-alanine [cytosol] + H+ [cytosol]. D-Alanine Transport via Proton Symport, encoded by ERR2221364.contigs.RAST.CDS.1710 or (ERR2221364.contigs.RAST.CDS.1710 and unknown gene).
- ATP [cytosol] + Dextrin [extracellular space] + H2O [cytosol] → ADP [cytosol] + Dextrin [cytosol] + H+ [cytosol] + phosphate [cytosol]. Dextrin uptake via ABC transporter, no gene assigned.
- ATP [cytosol] + 2-deoxy-D-ribose [extracellular space] + H2O [cytosol] → ADP [cytosol] + 2-deoxy-D-ribose [cytosol] + H+ [cytosol] + phosphate [cytosol]. Deoxyribose transport via ABC system, encoded by (ERR2221364.contigs.RAST.CDS.2650 or ERR2221364.contigs.RAST.CDS.1464) and ERR2221364.contigs.RAST.CDS.2649 and (ERR2221364.contigs.RAST.CDS.1463 or ERR2221364.contigs.RAST.CDS.2651) and ERR2221364.contigs.RAST.CDS.2652.
- H+ [extracellular space] + D-serine [extracellular space] ⇌ H+ [cytosol] + D-serine [cytosol]. d_Serine transport via proton symport, encoded by ERR2221364.contigs.RAST.CDS.1710.
- Ethanol [extracellular space] + H+ [extracellular space] ⇌ Ethanol [cytosol] + H+ [cytosol]. ethanol reversible transport via proton symport, no gene assigned.
- ATP [cytosol] + Fe2+ [extracellular space] + H2O [cytosol] → ADP [cytosol] + Fe2+ [cytosol] + H+ [cytosol] + phosphate [cytosol]. iron (II) transport via ABC system, encoded by ERR2221364.contigs.RAST.CDS.1440.
- ATP [cytosol] + Fe3+ [extracellular space] + H2O [cytosol] → ADP [cytosol] + Fe3+ [cytosol] + H+ [cytosol] + phosphate [cytosol]. iron (III) transport via ABC system (EC 3.6.3.30), no gene assigned.
- Fe3+ [extracellular space] → Fe3+ [cytosol]. iron III transport, encoded by ERR2221364.contigs.RAST.CDS.1224 and ERR2221364.contigs.RAST.CDS.1225.
- ATP [cytosol] + Ferrichrome [extracellular space] + H2O [cytosol] → ADP [cytosol] + Ferrichrome [cytosol] + H+ [cytosol] + phosphate [cytosol]. Ferrichrome transport via ABC module, encoded by (unknown gene and (ERR2221364.contigs.RAST.CDS.2178 or ERR2221364.contigs.RAST.CDS.2448) and unknown genes or (ERR2221364.contigs.RAST.CDS.531 and ERR2221364.contigs.RAST.CDS.532) or ERR2221364.contigs.RAST.CDS.530.
- Formate [extracellular space] ⇌ Formate [cytosol]. formate transport via diffusion, no gene assigned.
- D-Fructose [extracellular space] + Phosphoenolpyruvate [cytosol] → D-Fructose 1-phosphate [cytosol] + Pyruvate [cytosol]. D-fructose transport via PEP:Pyr PTS, encoded by ERR2221364.contigs.RAST.CDS.2306 and ERR2221364.contigs.RAST.CDS.2730 and ERR2221364.contigs.RAST.CDS.2306 and unknown gene and ERR2221364.contigs.RAST.CDS.2306.
- galactitol [extracellular space] + Phosphoenolpyruvate [cytosol] → Galactitol 1-phosphate [cytosol] + Pyruvate [cytosol]. Galactitol transport via PEP:Pyr PTS, encoded by ERR2221364.contigs.RAST.CDS.2730 and unknown genes.
- D-Glucosamine [extracellular space] + Phosphoenolpyruvate [cytosol] → D-Glucosamine 6-phosphate [cytosol] + Pyruvate [cytosol]. D-glucosamine transport via PEP:Pyr PTS, encoded by unknown gene and ERR2221364.contigs.RAST.CDS.2730.
- ATP [cytosol] + gamma-butyrobetaine [extracellular space] + H2O [cytosol] → ADP [cytosol] + gamma-butyrobetaine [cytosol] + H+ [cytosol] + phosphate [cytosol]. gbbtn[c] ABC transport, encoded by unknown gene and ERR2221364.contigs.RAST.CDS.3277 and ERR2221364.contigs.RAST.CDS.3277.
- glycolaldehyde [extracellular space] ⇌ glycolaldehyde [cytosol]. Glycoaldehydye reversible transport, no gene assigned.
- D-gluconate [extracellular space] + H+ [extracellular space] ⇌ D-gluconate [cytosol] + H+ [cytosol]. D-gluconate transport via proton symport, reversible, encoded by ERR2221364.contigs.RAST.CDS.1717.
- ATP [cytosol] + D-glucose [extracellular space] + H2O [cytosol] → ADP [cytosol] + D-glucose [cytosol] + H+ [cytosol] + phosphate [cytosol]. D-glucose transport via ABC system (EC 3.6.3.17), encoded by (ERR2221364.contigs.RAST.CDS.2482 and ERR2221364.contigs.RAST.CDS.850 and ERR2221364.contigs.RAST.CDS.2483) or ERR2221364.contigs.RAST.CDS.175.
- D-glucose [extracellular space] + Phosphoenolpyruvate [cytosol] → D-Glucose 6-phosphate [cytosol] + Pyruvate [cytosol]. D-glucose transport via PEP:Pyr PTS, encoded by ((ERR2221364.contigs.RAST.CDS.2727 or ERR2221364.contigs.RAST.CDS.2728) and (ERR2221364.contigs.RAST.CDS.2727 or ERR2221364.contigs.RAST.CDS.2728) and (ERR2221364.contigs.RAST.CDS.2728 or ERR2221364.contigs.RAST.CDS.2727 or ERR2221364.contigs.RAST.CDS.1860)) or ((ERR2221364.contigs.RAST.CDS.2727 or ERR2221364.contigs.RAST.CDS.2728) and unknown gene and (ERR2221364.contigs.RAST.CDS.2727 or ERR2221364.contigs.RAST.CDS.2728) and ERR2221364.contigs.RAST.CDS.2730 and (ERR2221364.contigs.RAST.CDS.2728 or ERR2221364.contigs.RAST.CDS.2727 or ERR2221364.contigs.RAST.CDS.1860)) or (ERR2221364.contigs.RAST.CDS.628 and ERR2221364.contigs.RAST.CDS.628).
- ATP [cytosol] + L-glutamine [extracellular space] + H2O [cytosol] → ADP [cytosol] + L-glutamine [cytosol] + H+ [cytosol] + phosphate [cytosol]. L-glutamine transport via ABC system (EC 3.6.3.21), encoded by ERR2221364.contigs.RAST.CDS.3322 and (ERR2221364.contigs.RAST.CDS.3320 or ERR2221364.contigs.RAST.CDS.3321) and (ERR2221364.contigs.RAST.CDS.3320 or ERR2221364.contigs.RAST.CDS.3321).
- L-glutamate [extracellular space] + H+ [extracellular space] ⇌ L-glutamate [cytosol] + H+ [cytosol]. L-glutamate transport via proton symport, reversible, encoded by ERR2221364.contigs.RAST.CDS.2442.
- ATP [cytosol] + Glycyl-L-asparagine [extracellular space] + H2O [cytosol] → ADP [cytosol] + Glycyl-L-asparagine [cytosol] + H+ [cytosol] + phosphate [cytosol]. Glycyl-L-asparagine transport via ABC system, encoded by (ERR2221364.contigs.RAST.CDS.2976 or ERR2221364.contigs.RAST.CDS.129) or (ERR2221364.contigs.RAST.CDS.2215 or ERR2221364.contigs.RAST.CDS.2974) or ERR2221364.contigs.RAST.CDS.2975 or (ERR2221364.contigs.RAST.CDS.2561 or ERR2221364.contigs.RAST.CDS.2969 or ERR2221364.contigs.RAST.CDS.1915 or ERR2221364.contigs.RAST.CDS.1842 or ERR2221364.contigs.RAST.CDS.133 or ERR2221364.contigs.RAST.CDS.2972).
- ATP [cytosol] + Glycyl-L-aspartate [extracellular space] + H2O [cytosol] → ADP [cytosol] + Glycyl-L-aspartate [cytosol] + H+ [cytosol] + phosphate [cytosol]. Glycyl-L-aspartate transport via ABC system, encoded by (ERR2221364.contigs.RAST.CDS.2976 or ERR2221364.contigs.RAST.CDS.129) or (ERR2221364.contigs.RAST.CDS.2974 or ERR2221364.contigs.RAST.CDS.2215) or ERR2221364.contigs.RAST.CDS.2975 or (ERR2221364.contigs.RAST.CDS.2561 or ERR2221364.contigs.RAST.CDS.2969 or ERR2221364.contigs.RAST.CDS.1915 or ERR2221364.contigs.RAST.CDS.1842 or ERR2221364.contigs.RAST.CDS.133 or ERR2221364.contigs.RAST.CDS.2972).
- ATP [cytosol] + glycine betaine [extracellular space] + H2O [cytosol] → ADP [cytosol] + glycine betaine [cytosol] + H+ [cytosol] + phosphate [cytosol]. Glycine betaine transport via ABC system, encoded by (unknown gene and ERR2221364.contigs.RAST.CDS.3277 and ERR2221364.contigs.RAST.CDS.3277) or ERR2221364.contigs.RAST.CDS.3276 or ERR2221364.contigs.RAST.CDS.2566.
- glycine betaine [extracellular space] + H+ [extracellular space] ⇌ glycine betaine [cytosol] + H+ [cytosol]. Glycine betaine transport via proton symport, reversible, encoded by ERR2221364.contigs.RAST.CDS.1179.
- ATP [cytosol] + Gly-Cys [extracellular space] + H2O [cytosol] → ADP [cytosol] + Gly-Cys [cytosol] + H+ [cytosol] + phosphate [cytosol]. Gly-Cys ABC transporter, encoded by (ERR2221364.contigs.RAST.CDS.129 or ERR2221364.contigs.RAST.CDS.2976) or (ERR2221364.contigs.RAST.CDS.2974 or ERR2221364.contigs.RAST.CDS.2215) or ERR2221364.contigs.RAST.CDS.2975 or (ERR2221364.contigs.RAST.CDS.1842 or ERR2221364.contigs.RAST.CDS.2972 or ERR2221364.contigs.RAST.CDS.133 or ERR2221364.contigs.RAST.CDS.1915 or ERR2221364.contigs.RAST.CDS.2561 or ERR2221364.contigs.RAST.CDS.2969).
- Glycerol [cytosol] ⇌ Glycerol [extracellular space]. Glycerol Transport via Channel, encoded by ERR2221364.contigs.RAST.CDS.1312 or ERR2221364.contigs.RAST.CDS.691.
- ATP [cytosol] + Glycyl-L-glutamine [extracellular space] + H2O [cytosol] → ADP [cytosol] + Glycyl-L-glutamine [cytosol] + H+ [cytosol] + phosphate [cytosol]. Glycyl-L-glutamine transport via ABC system, encoded by (ERR2221364.contigs.RAST.CDS.129 or ERR2221364.contigs.RAST.CDS.2976) or (ERR2221364.contigs.RAST.CDS.2215 or ERR2221364.contigs.RAST.CDS.2974) or ERR2221364.contigs.RAST.CDS.2975 or (ERR2221364.contigs.RAST.CDS.2561 or ERR2221364.contigs.RAST.CDS.2969 or ERR2221364.contigs.RAST.CDS.1915 or ERR2221364.contigs.RAST.CDS.1842 or ERR2221364.contigs.RAST.CDS.133 or ERR2221364.contigs.RAST.CDS.2972).
- ATP [cytosol] + Glycyl-L-glutamate [extracellular space] + H2O [cytosol] → ADP [cytosol] + Glycyl-L-glutamate [cytosol] + H+ [cytosol] + phosphate [cytosol]. Glycyl-L-glutamate transport via ABC system, encoded by (ERR2221364.contigs.RAST.CDS.2976 or ERR2221364.contigs.RAST.CDS.129) or (ERR2221364.contigs.RAST.CDS.2974 or ERR2221364.contigs.RAST.CDS.2215) or ERR2221364.contigs.RAST.CDS.2975 or (ERR2221364.contigs.RAST.CDS.1842 or ERR2221364.contigs.RAST.CDS.133 or ERR2221364.contigs.RAST.CDS.2972 or ERR2221364.contigs.RAST.CDS.1915 or ERR2221364.contigs.RAST.CDS.2561 or ERR2221364.contigs.RAST.CDS.2969).